A KEGG organism pathway
Organism: Escherichia coli SMS-3-5 (environmental) (Prokaryotes > Bacteria > Enterobacteria > Escherichia)
Derived from the reference map by orthology, which does not show that the pathway is active here.

[Reaction sequence 1]
Step 1: Acetyl-CoA <=> Acetyl phosphate. Acetyl-CoA + Orthophosphate <=> CoA + Acetyl phosphate (R00230, EC 2.3.1.8). Catalysed by phosphate acetyltransferase: pta (EcSMS35_2453).
Step 2: Acetyl phosphate <=> Acetate. ATP + Acetate <=> ADP + Acetyl phosphate (R00315, EC 2.7.2.1). Catalysed by acetate kinase: ackA (EcSMS35_2452).

[Reaction sequence 2 (genes listed for only part of it)]
Step 1: Acetyl-CoA => Pyruvate. 2 Reduced ferredoxin + Acetyl-CoA + CO2 + 2 H+ <=> 2 Oxidized ferredoxin + Pyruvate + CoA (R01196, EC 1.2.7.1). Catalysed by pyruvate-ferredoxin/flavodoxin oxidoreductase: ydbK (EcSMS35_1775). Alternatively: Pyruvate + CoA + Oxidized flavodoxin <=> Acetyl-CoA + CO2 + Reduced flavodoxin (R10866, EC 1.2.8.1). Catalysed by pyruvate-ferredoxin/flavodoxin oxidoreductase: ydbK.
Step 2: Pyruvate => Phosphoenolpyruvate. ATP + Pyruvate + H2O <=> AMP + Phosphoenolpyruvate + Orthophosphate (R00199, EC 2.7.9.2). Catalysed by pyruvate, water dikinase: ppsA (EcSMS35_1489).
Step 3: Phosphoenolpyruvate => Oxaloacetate. Orthophosphate + Oxaloacetate <=> H2O + Phosphoenolpyruvate + CO2 (R00345, EC 4.1.1.31). Catalysed by phosphoenolpyruvate carboxylase: ppc (EcSMS35_4403).
Step 4: Oxaloacetate => (S)-Malate. (S)-Malate + NAD+ <=> Oxaloacetate + NADH + H+ (R00342, EC 1.1.1.37). Catalysed by malate dehydrogenase: mdh (EcSMS35_3532).
Step 5: (S)-Malate <=> Fumarate. (S)-Malate <=> Fumarate + H2O (R01082, EC 4.2.1.2). Catalysed by fumarate hydratase D: EcSMS35_1521; fumarate hydratase, class I: EcSMS35_0745, fumA (EcSMS35_1587), fumB (EcSMS35_4588); fumarate hydratase, class II: fumC (EcSMS35_1589); fumarate hydratase E: EcSMS35_3071.
Step 6: Fumarate <=> Succinate. Quinone + Succinate <=> Hydroquinone + Fumarate (R02164, EC 1.3.5.1). Catalysed by succinate dehydrogenase flavoprotein subunit: sdhA (EcSMS35_0736); succinate dehydrogenase iron-sulfur subunit: sdhB (EcSMS35_0737); succinate dehydrogenase cytochrome b subunit: sdhC (EcSMS35_0734); succinate dehydrogenase membrane anchor subunit: sdhD (EcSMS35_0735); succinate dehydrogenase flavoprotein subunit: frdA (EcSMS35_4625); succinate dehydrogenase iron-sulfur subunit: frdB (EcSMS35_4624); succinate dehydrogenase subunit C: frdC (EcSMS35_4623); succinate dehydrogenase subunit D: frdD (EcSMS35_4622).
Step 7: Succinate => Succinyl-CoA. ATP + Succinate + CoA <=> ADP + Orthophosphate + Succinyl-CoA (R00405, EC 6.2.1.5). Catalysed by succinyl-CoA synthetase alpha subunit: sucD (EcSMS35_0741); succinyl-CoA synthetase beta subunit: sucC (EcSMS35_0740).
Step 8: Succinyl-CoA => 2-Oxoglutarate. Reaction R01197. No gene is listed for this step.
Step 9: 2-Oxoglutarate => Isocitrate. Isocitrate + NADP+ <=> 2-Oxoglutarate + CO2 + NADPH + H+ (R00267, EC 1.1.1.42). Catalysed by isocitrate dehydrogenase: icd (EcSMS35_1989).
Step 10: Isocitrate => cis-Aconitate. Isocitrate <=> cis-Aconitate + H2O (R01900, EC 4.2.1.3). Catalysed by aconitate hydratase: EcSMS35_0794, acnA (EcSMS35_1853); aconitate hydratase 2 / 2-methylisocitrate dehydratase: acnB (EcSMS35_0128).
Step 11: cis-Aconitate => Citrate. Citrate <=> cis-Aconitate + H2O (R01325, EC 4.2.1.3). Catalysed by aconitate hydratase: EcSMS35_0794, acnA; aconitate hydratase 2 / 2-methylisocitrate dehydratase: acnB.
Step 12: Citrate => (3S)-Citryl-CoA. Reaction R01322. No gene is listed for this step.
Step 13: (3S)-Citryl-CoA => Oxaloacetate + Acetyl-CoA. Reaction R00354. No gene is listed for this step.

[Further reactions]
  Acetyl-CoA => Malonyl-CoA. ATP + Acetyl-CoA + HCO3- <=> ADP + Orthophosphate + Malonyl-CoA (R00742, EC 6.4.1.2). Catalysed by acetyl-CoA carboxylase, biotin carboxylase subunit: accC (EcSMS35_3551); acetyl-CoA carboxylase carboxyl transferase subunit alpha: accA (EcSMS35_0196); acetyl-CoA carboxylase carboxyl transferase subunit beta: accD (EcSMS35_2472); acetyl-CoA carboxylase biotin carboxyl carrier protein: accB (EcSMS35_3550).
  (R)-Methylmalonyl-CoA <=> Succinyl-CoA (R00833, EC 5.4.99.2). Catalysed by methylmalonyl-CoA mutase: msm (EcSMS35_3053).
  Acetoacetyl-CoA => Acetyl-CoA. 2 Acetyl-CoA <=> CoA + Acetoacetyl-CoA (R00238, EC 2.3.1.9). Catalysed by acetyl-CoA C-acetyltransferase: EcSMS35_2992, atoB (EcSMS35_2373).
  CO2 => Formate. CO2 + Hydrogen <=> Formate (R12754, EC 1.17.98.5). Catalysed by formate dehydrogenase (hydrogenase) / hydrogen-dependent carbon dioxide reductase: fdhF (EcSMS35_4542).
  10-Formyltetrahydrofolate => 5,10-Methenyltetrahydrofolate. 5,10-Methenyltetrahydrofolate + H2O <=> 10-Formyltetrahydrofolate + H+ (R01655, EC 3.5.4.9). Catalysed by methylenetetrahydrofolate dehydrogenase (NADP+) / methenyltetrahydrofolate cyclohydrolase: folD (EcSMS35_0574).
  5,10-Methenyltetrahydrofolate => 5,10-Methylenetetrahydrofolate. 5,10-Methylenetetrahydrofolate + NADP+ <=> 5,10-Methenyltetrahydrofolate + NADPH (R01220, EC 1.5.1.5). Catalysed by methylenetetrahydrofolate dehydrogenase (NADP+) / methenyltetrahydrofolate cyclohydrolase: folD.
  5,10-Methylenetetrahydrofolate => 5-Methyltetrahydrofolate. 5-Methyltetrahydrofolate + NAD+ <=> 5,10-Methylenetetrahydrofolate + NADH + H+ (R07168, EC 1.5.1.54). Catalysed by methylenetetrahydrofolate reductase (NADH): metF (EcSMS35_4389).
  Acetate => Acetyl-CoA. ATP + Acetate + CoA <=> AMP + Diphosphate + Acetyl-CoA (R00235, EC 6.2.1.1). Catalysed by acetyl-CoA synthetase: acsA (EcSMS35_4531).

Name of this pathway: Carbon fixation pathways in prokaryotes - Escherichia coli SMS-3-5 (environmental)
KEGG pathway ecm00720
Class: Metabolism > Energy metabolism

[Modules complete in this genome]
  Phosphate acetyltransferase-acetate kinase pathway, acetyl-CoA => acetate (M00579)
